Arginine biosynthesis in an organism or community that the file does not name
Subsystem of sci_primary_model (kaist-sbml/gem), a genome-scale metabolic model of an organism or community that the file does not name. It holds 10 reactions and 26 genes.

reaction | equation | compartment | EC | gene rule | PMID
ALATA_L: L-alanine transaminase | L-Alanine + 2-Oxoglutarate ⇌ Pyruvate + L-Glutamate | cytoplasm | 2.6.1.2 | B446_29210 or B446_23330 or B446_21945 | -
ACGS: N-acetylglutamate synthase | L-Glutamate + Acetyl-CoA → H+ + N-Acetyl-L-glutamate + CoA | cytoplasm | 2.3.1.1 | B446_08180 | -
ACGK: acetylglutamate kinase | ATP + N-Acetyl-L-glutamate → N-Acetyl-L-glutamyl 5-phosphate + ADP | cytoplasm | 2.7.2.8 | B446_08175 | -
AGPR: N-acetyl-g-glutamyl-phosphate reductase | NADP+ + N-Acetyl-L-glutamate 5-semialdehyde + Phosphate ⇌ NADPH + H+ + N-Acetyl-L-glutamyl 5-phosphate | cytoplasm | 1.2.1.38 | B446_19850 or B446_08185 | -
ACOTA: acetylornithine transaminase | N2-Acetyl-L-ornithine + 2-Oxoglutarate ⇌ L-Glutamate + N-Acetyl-L-glutamate 5-semialdehyde | cytoplasm | 2.6.1.11 | B446_06375 or B446_29465 or B446_26610 or B446_20155 or B446_30875 or B446_08170 or B446_26510 or B446_09705 or B446_27135 or B446_27950 | -
UREA: urease | Urea + 2 H+ + H2O → 2 Ammonium + CO2 | cytoplasm | 3.5.1.5 | (B446_06450 and B446_25930 and B446_06455 and B446_06460) or (B446_25925 and B446_06450 and B446_25930) | -
ARGD: Arginine Deiminase | H2O + L-Arginine → Ammonium + L-Citrulline | cytoplasm | - | B446_27755 | -
ARGSS: argininosuccinate synthase | L-Aspartate + L-Citrulline + ATP → Diphosphate + H+ + N(omega)-(L-Arginino)succinate + AMP | cytoplasm | 6.3.4.5 | B446_28830 | -
ARGSL: argininosuccinate lyase | N(omega)-(L-Arginino)succinate ⇌ L-Arginine + Fumarate | cytoplasm | 4.3.2.1 | B446_08080 | -
R01398: Carbamoyl-phosphate:L-ornithine carbamoyltransferase | L-Citrulline + Phosphate + H+ ⇌ Carbamoyl phosphate + L-ornithinium(1+) | cytoplasm | - | B446_23800 | -